Cardiolipin Biosynthesis CL(i-14:0/i-15:0/i-17:0/a-21:0) (SMP0062823, PW063779)

Organism: Homo sapiens
Category: Disease

Summary
Cardiolipin (CL) is an important component of the inner mitochondrial membrane where it constitutes about 20% of the total lipid composition. It is essential for the optimal function of numerous enzymes that are involved in mitochondrial energy metabolism. (Wikipedia) Cardiolipin biosynthesis occurs mainly in the mitochondria, but there also exists an alternative synthesis route for CDP-diacylglycerol that takes place in the endoplasmic reticulum. This second route may supplement this pathway. All membrane-localized enzymes are coloured dark green in the image. First, dihydroxyacetone phosphate (or glycerone phosphate) from glycolysis is used by the cytosolic enzyme glycerol-3-phosphate dehydrogenase [NAD(+)] to synthesize sn-glycerol 3-phosphate. Second, the mitochondrial outer membrane enzyme glycerol-3-phosphate acyltransferase esterifies an acyl-group to the sn-1 position of sn-glycerol 3-phosphate to form 1-acyl-sn-glycerol 3-phosphate (lysophosphatidic acid or LPA). Third, the enzyme 1-acyl-sn-glycerol-3-phosphate acyltransferase converts LPA into phosphatidic acid (PA or 1,2-diacyl-sn-glycerol 3-phosphate) by esterifying an acyl-group to the sn-2 position of the glycerol backbone. PA is then transferred to the inner mitochondrial membrane to continue cardiolipin synthesis. Fourth, magnesium-dependent phosphatidate cytidylyltransferase catalyzes the conversion of PA into CDP-diacylglycerol. Fifth, CDP-diacylglycerol--glycerol-3-phosphate 3-phosphatidyltransferase synthesizes phosphatidylglycerophosphate (PGP). Sixth, phosphatidylglycerophosphatase and protein-tyrosine phosphatase dephosphorylates PGP to form phosphatidylglycerol (PG). Last, cardiolipin synthase catalyzes the synthesis of cardiolipin by transferring a phosphatidyl group from a second CDP-diacylglycerol to PG. It requires a divalent metal cation cofactor. Newly synthesized cardiolipins undergo remodeling, a process carried out by the enzyme tafazzin. A mutated tafazzin gene disrupts this post-synthetic remodeling and causes Barth syndrome (BTHS), an X-linked human disease (PMID: 16973164). BTHS patients seem to lack acyl specificity and consequently, many potential cardiolipin species can exist (PMID: 16226238).

Steps
1. NADH + Dihydroxyacetone phosphate + Hydrogen Ion => NAD + Glycerol 3-phosphate; enzyme: Glycerol-3-phosphate dehydrogenase [NAD(+)], cytoplasmic (GPD1)
2. Isotetradecanoyl-CoA + Glycerol 3-phosphate => Coenzyme A + LPA(i-14:0/0:0); enzyme: Glycerol-3-phosphate acyltransferase 1, mitochondrial (GPAM)
3. LPA(i-14:0/0:0) + Isopentadecanoyl-CoA => Coenzyme A + PA(i-14:0/i-15:0); enzyme: 1-acyl-sn-glycerol-3-phosphate acyltransferase epsilon (AGPAT5)
4. Cytidine triphosphate + PA(i-14:0/i-15:0) => CDP-DG(i-14:0/i-15:0) + Pyrophosphate; enzyme: Phosphatidate cytidylyltransferase 2 (CDS2); EC 2.7.7.41
5. CDP-DG(i-14:0/i-15:0) + Glycerol 3-phosphate => PGP(i-14:0/i-15:0) + Cytidine monophosphate; enzyme: CDP-diacylglycerol--glycerol-3-phosphate 3-phosphatidyltransferase, mitochondrial (PGS1); EC 2.7.8.5
6. PGP(i-14:0/i-15:0) + Water => PG(i-14:0/i-15:0) + Phosphate; enzyme: Phosphatidylglycerophosphatase and protein-tyrosine phosphatase 1 (PTPMT1)
7. PG(i-14:0/i-15:0) + CDP-DG(i-17:0/a-21:0) => Cytidine monophosphate + CL(i-14:0/i-15:0/i-17:0/a-21:0); enzyme: Cardiolipin synthase (CRLS1)

Linked pathways
Glycolysis via Dihydroxyacetone phosphate

Proteins
Phosphatidate cytidylyltransferase 2 (CDS2, O95674); Cardiolipin synthase (CRLS1, Q9UJA2); CDP-diacylglycerol--glycerol-3-phosphate 3-phosphatidyltransferase, mitochondrial (PGS1, Q32NB8); Glycerol-3-phosphate acyltransferase 1, mitochondrial (GPAM, Q9HCL2); Glycerol-3-phosphate dehydrogenase [NAD(+)], cytoplasmic (GPD1, P21695); Phosphatidylglycerophosphatase and protein-tyrosine phosphatase 1 (PTPMT1, Q8WUK0); 1-acyl-sn-glycerol-3-phosphate acyltransferase epsilon (AGPAT5, Q9NUQ2)

Metabolites
CDP-DG(i-14:0/i-15:0); CDP-DG(i-17:0/a-21:0); CL(i-14:0/i-15:0/i-17:0/a-21:0); Coenzyme A; Cytidine monophosphate; Cytidine triphosphate; Dihydroxyacetone phosphate; Glycerol 3-phosphate; Hydrogen Ion; Isopentadecanoyl-CoA; Isotetradecanoyl-CoA; LPA(i-14:0/0:0); NAD; NADH; PA(i-14:0/i-15:0); PG(i-14:0/i-15:0); PGP(i-14:0/i-15:0); Phosphate; Pyrophosphate; Water

References
PMID 16678169, PMID 21173190, PMID 22409430, PMID 18238778, PMID 16460752, PMID 24549054, PMID 7772607, PMID 14702039, PMID 17974005